Amino sugar and nucleotide sugar metabolism - Marinobacter sp. NP-4(2019)
KEGG pathway manp00520
Organism: Marinobacter sp. NP-4(2019) (Prokaryotes > Bacteria > other Gammaproteobacteria > Marinobacter)
Projected from a reference pathway through KEGG orthologs, so not all of it need apply to this organism.
Class: Metabolism > Glycan biosynthesis and metabolism

UDP-MurNAc biosynthesis, Fru-6P => UDP-MurNAc (module M00995, complete in this genome):
1) D-Fructose 6-phosphate => D-Glucosamine 6-phosphate. L-Glutamine + D-Fructose 6-phosphate <=> L-Glutamate + D-Glucosamine 6-phosphate (R00768, EC 2.6.1.16). Catalysed by glutamine---fructose-6-phosphate transaminase (isomerizing): glmS (EHN06_20220).
2) D-Glucosamine 6-phosphate <=> alpha-D-Glucosamine 1-phosphate. alpha-D-Glucosamine 1-phosphate <=> D-Glucosamine 6-phosphate (R02060, EC 5.4.2.10). Catalysed by phosphoglucosamine mutase: EHN06_17180.
3) alpha-D-Glucosamine 1-phosphate => N-Acetyl-alpha-D-glucosamine 1-phosphate. Acetyl-CoA + alpha-D-Glucosamine 1-phosphate <=> CoA + N-Acetyl-alpha-D-glucosamine 1-phosphate (R05332, EC 2.3.1.157). Catalysed by bifunctional UDP-N-acetylglucosamine pyrophosphorylase / glucosamine-1-phosphate N-acetyltransferase: glmU (EHN06_20225).
4) N-Acetyl-alpha-D-glucosamine 1-phosphate => UDP-N-acetyl-alpha-D-glucosamine. UTP + N-Acetyl-alpha-D-glucosamine 1-phosphate <=> Diphosphate + UDP-N-acetyl-alpha-D-glucosamine (R00416, EC 2.7.7.23). Catalysed by bifunctional UDP-N-acetylglucosamine pyrophosphorylase / glucosamine-1-phosphate N-acetyltransferase: glmU.
5) UDP-N-acetyl-alpha-D-glucosamine => UDP-N-acetyl-3-(1-carboxyvinyl)-D-glucosamine. Phosphoenolpyruvate + UDP-N-acetyl-alpha-D-glucosamine <=> UDP-N-acetyl-3-(1-carboxyvinyl)-D-glucosamine + Orthophosphate (R00660, EC 2.5.1.7). Catalysed by UDP-N-acetylglucosamine 1-carboxyvinyltransferase: murA (EHN06_14055).
6) UDP-N-acetyl-3-(1-carboxyvinyl)-D-glucosamine => UDP-N-acetylmuramate. UDP-N-acetylmuramate + NAD+ <=> UDP-N-acetyl-3-(1-carboxyvinyl)-D-glucosamine + NADH + H+ (R03191, EC 1.3.1.98). Catalysed by UDP-N-acetylmuramate dehydrogenase: EHN06_11880. Alternatively: UDP-N-acetylmuramate + NADP+ <=> UDP-N-acetyl-3-(1-carboxyvinyl)-D-glucosamine + NADPH + H+ (R03192, EC 1.3.1.98). Catalysed by UDP-N-acetylmuramate dehydrogenase: EHN06_11880.

UDP-MurNAc biosynthesis, anhMurNAc => UDP-MurNAc (module M00996, complete in this genome):
1) 1,6-Anhydro-N-acetyl-beta-muramate => N-Acetylmuramic acid 6-phosphate. ATP + 1,6-Anhydro-N-acetyl-beta-muramate + H2O <=> ADP + N-Acetylmuramic acid 6-phosphate (R12755, EC 2.7.1.170). Catalysed by anhydro-N-acetylmuramic acid kinase: EHN06_03815.
2) N-Acetylmuramic acid 6-phosphate => N-Acetylmuramate. N-Acetylmuramic acid 6-phosphate + H2O <=> N-Acetylmuramate + Orthophosphate (R11785, EC 3.1.3.105). Catalysed by N-acetyl-D-muramate 6-phosphate phosphatase: EHN06_07775.
3) N-Acetylmuramate => N-Acetylmuramic acid alpha-1-phosphate. N-Acetylmuramate + ATP <=> N-Acetylmuramic acid alpha-1-phosphate + ADP (R11024, EC 2.7.1.221). Catalysed by N-acetylmuramate 1-kinase: EHN06_18065.
4) N-Acetylmuramic acid alpha-1-phosphate => UDP-N-acetylmuramate. N-Acetylmuramic acid alpha-1-phosphate + UTP <=> UDP-N-acetylmuramate + Diphosphate (R11025, EC 2.7.7.99). Catalysed by N-acetyl-alpha-D-muramate 1-phosphate uridylyltransferase: EHN06_18070.

UDP-Glc biosynthesis, Glc => UDP-Glc (module M00549, complete in this genome):
1) alpha-D-Glucose => alpha-D-Glucose 6-phosphate. ATP + alpha-D-Glucose <=> ADP + alpha-D-Glucose 6-phosphate (R01786, EC 2.7.1.2). Catalysed by glucokinase: EHN06_12280.
2) alpha-D-Glucose 6-phosphate <=> D-Glucose 1-phosphate. D-Glucose 1-phosphate <=> alpha-D-Glucose 6-phosphate (R00959, EC 5.4.2.2). Catalysed by phosphomannomutase / phosphoglucomutase: EHN06_18265.
3) D-Glucose 1-phosphate <=> UDP-glucose. UTP + D-Glucose 1-phosphate <=> Diphosphate + UDP-glucose (R00289, EC 2.7.7.9). Catalysed by UTP--glucose-1-phosphate uridylyltransferase: galU (EHN06_11635).

GDP-Man biosynthesis, Fru-6P => GDP-Man (module M01000, complete in this genome):
1) D-Fructose 6-phosphate <=> D-Mannose 6-phosphate. D-Mannose 6-phosphate <=> D-Fructose 6-phosphate (R00772, EC 5.3.1.8). Catalysed by mannose-1-phosphate guanylyltransferase / mannose-6-phosphate isomerase: EHN06_07400.
2) D-Mannose 6-phosphate <=> D-Mannose 1-phosphate (R01818, EC 5.4.2.8). Catalysed by phosphomannomutase: EHN06_03100; phosphomannomutase / phosphoglucomutase: EHN06_18265.
3) D-Mannose 1-phosphate <=> GDP-mannose. GTP + D-Mannose 1-phosphate <=> Diphosphate + GDP-mannose (R00885, EC 2.7.7.13). Catalysed by mannose-1-phosphate guanylyltransferase: EHN06_13745; mannose-1-phosphate guanylyltransferase / mannose-6-phosphate isomerase: EHN06_07400.

UDP-GlcA/GalA biosynthesis, UDP-Glc => UDP-GlcA => UDP-GalA (module M00999, complete in this genome):
1) UDP-glucose => UDP-glucuronate. UDP-glucose + H2O + 2 NAD+ <=> UDP-glucuronate + 2 NADH + 2 H+ (R00286, EC 1.1.1.22). Catalysed by UDPglucose 6-dehydrogenase: EHN06_11795.
2) UDP-glucuronate <=> UDP-D-galacturonate (R01385, EC 5.1.3.6). Catalysed by UDP-glucuronate 4-epimerase: EHN06_11660.

Further reactions:
  UDP-glucose <=> UDP-alpha-D-galactose (R00291, EC 5.1.3.2). Catalysed by UDP-glucose 4-epimerase: EHN06_11380, galE (EHN06_11800).
  UDP-N-acetyl-alpha-D-glucosamine <=> UDP-N-acetyl-D-galactosamine (R00418, EC 5.1.3.7). Catalysed by UDP-N-acetylglucosamine/UDP-N-acetyl-alpha-D-glucosaminouronate 4-epimerase: tviC (EHN06_13760).
  UDP-N-acetyl-alpha-D-glucosamine <=> UDP-N-acetyl-D-mannosamine (R00420, EC 5.1.3.14). Catalysed by UDP-N-acetylglucosamine 2-epimerase (non-hydrolysing): EHN06_13705.
  N-Acetyl-D-glucosamine => N-Acetyl-alpha-D-glucosamine 1-phosphate. N-Acetyl-D-glucosamine + ATP <=> N-Acetyl-alpha-D-glucosamine 1-phosphate + ADP (R08968, EC 2.7.1.162, 2.7.1.-). Catalysed by N-acetylmuramate 1-kinase: EHN06_18065.
  alpha-D-Glucose 6-phosphate <=> beta-D-Fructose 6-phosphate (R02740, EC 5.3.1.9). Catalysed by glucose-6-phosphate isomerase: EHN06_03660.
  alpha-D-Glucose 6-phosphate <=> D-Fructose 6-phosphate (R13199, EC 5.3.1.9). Catalysed by glucose-6-phosphate isomerase: EHN06_03660.
  D-Glucose 1-phosphate <=> ADP-glucose. ATP + D-Glucose 1-phosphate <=> Diphosphate + ADP-glucose (R00948, EC 2.7.7.27). Catalysed by glucose-1-phosphate adenylyltransferase: glgC (EHN06_07035).
  GDP-L-fucose <=> GDP-4-dehydro-6-deoxy-D-mannose. GDP-L-fucose + NADP+ <=> GDP-4-dehydro-6-deoxy-D-mannose + NADPH + H+ (R05692, EC 1.1.1.271). Catalysed by GDP-L-fucose synthase: EHN06_13675.
  D-Fructose => D-Fructose 6-phosphate. ATP + D-Fructose <=> ADP + D-Fructose 6-phosphate (R00760, EC 2.7.1.4). Catalysed by fructokinase: EHN06_18540.

Other genes on the map:
  EHN06_13700: UDP-N-acetyl-D-mannosamine dehydrogenase [K02472; EC 1.1.1.336]
  tviB (EHN06_13635): Vi polysaccharide biosynthesis UDP-N-acetylglucosamine C-6 dehydrogenase TviB [K02474; EC 1.1.1.136, 1.1.1.-]
  tviB (EHN06_13755): Vi polysaccharide biosynthesis UDP-N-acetylglucosamine C-6 dehydrogenase TviB [K02474; EC 1.1.1.136, 1.1.1.-]
  gmd (EHN06_13680): GDP-mannose 4,6-dehydratase [K01711; EC 4.2.1.47]
  EHN06_03240: NAD(P)H-flavin reductase [K00523; EC 1.17.1.1]

Modules complete in this genome:
  UDP-Glc biosynthesis, Glc => UDP-Glc (M00549)
  UDP-GlcNAc biosynthesis, prokaryotes, Fru-6P => UDP-GlcNAc (M00909)
  UDP-MurNAc biosynthesis, Fru-6P => UDP-MurNAc (M00995)
  UDP-GlcA/GalA biosynthesis, UDP-Glc => UDP-GlcA => UDP-GalA (M00999)
  UDP-MurNAc biosynthesis, anhMurNAc => UDP-MurNAc (M00996)
  GDP-Man biosynthesis, Fru-6P => GDP-Man (M01000)
